Cardiolipin Biosynthesis CL(20:5(5Z,8Z,11Z,14Z,17Z)/18:1(9Z)/22:6(4Z,7Z,10Z,13Z,16Z,19Z)/22:5(4Z,7Z,10Z,13Z,16Z)) (SMP0241230)

Organism: Homo sapiens
Category: Metabolite Pathway / Metabolic

Description
Cardiolipin (CL) is an important component of the inner mitochondrial membrane where it constitutes about 20% of the total lipid composition. It is essential for the optimal function of numerous enzymes that are involved in mitochondrial energy metabolism (Wikipedia). Cardiolipin biosynthesis occurs mainly in the mitochondria, but there also exists an alternative synthesis route for CDP-diacylglycerol that takes place in the endoplasmic reticulum. This second route may supplement this pathway. All membrane-localized enzymes are coloured dark green in the image. First, dihydroxyacetone phosphate (or glycerone phosphate) from glycolysis is used by the cytosolic enzyme glycerol-3-phosphate dehydrogenase [NAD(+)] to synthesize sn-glycerol 3-phosphate. Second, the mitochondrial outer membrane enzyme glycerol-3-phosphate acyltransferase esterifies an acyl-group to the sn-1 position of sn-glycerol 3-phosphate to form 1-acyl-sn-glycerol 3-phosphate (lysophosphatidic acid or LPA). Third, the enzyme 1-acyl-sn-glycerol-3-phosphate acyltransferase converts LPA into phosphatidic acid (PA or 1,2-diacyl-sn-glycerol 3-phosphate) by esterifying an acyl-group to the sn-2 position of the glycerol backbone. PA is then transferred to the inner mitochondrial membrane to continue cardiolipin synthesis. Fourth, magnesium-dependent phosphatidate cytidylyltransferase catalyzes the conversion of PA into CDP-diacylglycerol. Fifth, CDP-diacylglycerol--glycerol-3-phosphate 3-phosphatidyltransferase synthesizes phosphatidylglycerophosphate (PGP). Sixth, phosphatidylglycerophosphatase and protein-tyrosine phosphatase dephosphorylates PGP to form phosphatidylglycerol (PG). Last, cardiolipin synthase catalyzes the synthesis of cardiolipin by transferring a phosphatidyl group from a second CDP-diacylglycerol to PG. It requires a divalent metal cation cofactor.

Reactions among these elements
1. Dihydroxyacetone phosphate + NADH => Glycerol 3-phosphate + NAD; enzyme: Glycerol-3-phosphate dehydrogenase [NAD(+)], cytoplasmic (GPD1)
2. Eicosapentaenoyl-CoA + Glycerol 3-phosphate => Coenzyme A + LysoPA(20:5(5Z,8Z,11Z,14Z,17Z)/0:0); enzyme: Glycerol-3-phosphate acyltransferase (GPAM)

Proteins
Glycerol-3-phosphate dehydrogenase [NAD(+)], cytoplasmic (GPD1, P21695); 1-Acyl-sn-glycerol-3-phosphate acyltransferase epsilon (AGPAT5, Q9NUQ2); Phosphatidate cytidylyltransferase 2 (CDS2, O95674); CDP-diacylglycerol--glycerol-3-phosphate 3-phosphatidyltransferase, mitochondrial (PGS1, Q32NB8); Phosphatidylglycerophosphatase and protein-tyrosine phosphatase 1 (PTPMT1, Q8WUK0); Cardiolipin synthase (CRLS1, Q9UJA2); Glycerol-3-phosphate acyltransferase

Genes in the diagram
GPAM

Metabolites
CDP-DG(22:6(4Z,7Z,10Z,13Z,16Z,19Z)/22:5(4Z,7Z,10Z,13Z,16Z)); Coenzyme A; Cytidine monophosphate; Cytidine triphosphate; Dihydroxyacetone phosphate; Eicosapentaenoyl-CoA; Glycerol 3-phosphate; Hydrogen Ion; LysoPA(20:5(5Z,8Z,11Z,14Z,17Z)/0:0); NAD; NADH; Oleoyl-CoA; PA(20:5(5Z,8Z,11Z,14Z,17Z)/18:1(9Z)); PG(16:0/16:0); Phosphate; Pyrophosphate; Water

References
PMID 16678169, PMID 21173190, PMID 22409430, PMID 18238778, PMID 24549054, PMID 7772607, PMID 14702039, PMID 17974005